One subsystem of iPSC_DA (opencobra/cobratoolbox), a genome-scale metabolic model of Homo sapiens: 9 reactions and 15 genes.

- Oxygen + H+ + NADPH + Cholesterol -> H2O + NADP+ + 25-Hydroxycholesterol in the endoplasmic reticulum. Cholesterol 25-Hydroxylase, encoded by CH25H.
- Oxygen + H+ + NADPH + 25-Hydroxycholesterol -> H2O + NADP+ + 7Alpha,25-Dihydroxycholesterol in the endoplasmic reticulum. Oxysterol 7Alpha-Hydroxylase (EC 1.14.13.100), encoded by CYP7B1.
- Oxygen + H+ + NADPH + 5Beta-Cholestane-3Alpha,7Alpha,26-Triol -> 2 H2O + NADP+ + 3Alpha,7Alpha-Dihydroxy-5Beta-Cholestan-26-Al in the mitochondrion. 5-Beta-Cytochrome P450, Family 27, Subfamily A, Polypeptide 1, encoded by CYP27A1.
- NAD+ + 5Beta-Cholestane-3Alpha,7Alpha,26-Triol <-> H+ + NADH + 3Alpha,7Alpha-Dihydroxy-5Beta-Cholestan-26-Al in the mitochondrion. RE1804M, encoded by CYP27A1.
- NAD+ + 5Beta-Cholestane-3Alpha,7Alpha,26-Triol <-> H+ + NADH + 3Alpha,7Alpha-Dihydroxy-5Beta-Cholestan-26-Al in the cytosol. Alcohol Dehydrogenase Bile Acid Biosynthesis, encoded by (ADH1A and ADH1B and ADH1C) or ADH6 or ADH7 or ADH5 or ADH4.
- H2O + NADP+ + 3Alpha,7Alpha-Dihydroxy-5Beta-Cholestan-26-Al <-> 2 H+ + NADPH + 3Alpha,7Alpha-Dihydroxy-5Beta-Cholestanate in the cytosol. RE1807, no gene assigned.
- H2O + Propanoyl Coenzyme A <-> H+ + CoA + Propionate in the cytosol. Palmitoyl Coenzyme A Hydrolase, encoded by (ACOT6) or (ACOT1) or (BAAT).
- Oxygen + H+ + NADPH + Cholesterol -> H2O + NADP+ + (24S)-24-Hydroxycholesterol in the cytosol. Cholesterol 24-Hydroxylase, encoded by CYP46A1.
- Oxygen + H+ + NADPH + (24S)-24-Hydroxycholesterol -> H2O + NADP+ + (24S)-7Alpha,24-Dihydroxycholesterol in the cytosol. 24-Hydroxycholesterol 7Alpha-Hydroxylase, encoded by CYP39A1.

Subsystem: Bile acid synthesis